Organism: Homo sapiens

Associated metabolites
PA(22:2(13Z,16Z)/20:4(5Z,8Z,11Z,14Z)-OH(18R)); PA(22:2(13Z,16Z)/20:4(5Z,8Z,11Z,14Z)-OH(19S)); PA(22:2(13Z,16Z)/20:4(5Z,8Z,11Z,14Z)-OH(20)); PA(22:2(13Z,16Z)/20:4(6E,8Z,11Z,13E)-2OH(5S,15S)); PA(22:2(13Z,16Z)/20:4(6E,8Z,11Z,14Z)+=O(5)); PA(22:2(13Z,16Z)/20:4(6E,8Z,11Z,14Z)-OH(5S)); PA(22:2(13Z,16Z)/20:4(6Z,8E,10E,14Z)-2OH(5S,12R)); PA(22:2(13Z,16Z)/20:4(7E,9E,11Z,13E)-3OH(5S,6R,15S)); PA(22:2(13Z,16Z)/20:4(8Z,11Z,14Z,17Z)); PA(22:2(13Z,16Z)/20:4(8Z,11Z,14Z,17Z)-2OH(5S,6R)); PA(22:2(13Z,16Z)/20:5(5Z,8Z,10E,14Z,17Z)-OH(12)); PA(22:2(13Z,16Z)/20:5(5Z,8Z,11Z,14Z,16E)-OH(18)); PA(22:2(13Z,16Z)/20:5(5Z,8Z,11Z,14Z,16E)-OH(18R)); PA(22:2(13Z,16Z)/20:5(5Z,8Z,11Z,14Z,17Z)); PA(22:2(13Z,16Z)/20:5(6E,8Z,11Z,14Z,17Z)-OH(5)); PA(22:2(13Z,16Z)/20:5(7Z,9Z,11E,13E,17Z)-3OH(5,6,15)); PA(22:2(13Z,16Z)/22:0); PA(22:2(13Z,16Z)/22:1(13Z)); PA(22:2(13Z,16Z)/22:2(13Z,16Z)); PA(22:2(13Z,16Z)/22:4(7Z,10Z,13Z,16Z)); PA(22:2(13Z,16Z)/22:5(4Z,7Z,10Z,13Z,16Z)); PA(22:2(13Z,16Z)/22:5(4Z,7Z,10Z,13Z,19Z)-O(16,17)); PA(22:2(13Z,16Z)/22:5(7Z,10Z,13Z,16Z,19Z)); PA(22:2(13Z,16Z)/22:6(4Z,7Z,10Z,12E,16Z,19Z)-OH(14)); PA(22:2(13Z,16Z)/22:6(4Z,7Z,10Z,13E,15E,19Z)-OH(17)); PA(22:2(13Z,16Z)/22:6(4Z,7Z,10Z,13Z,16Z,19Z)); PA(22:2(13Z,16Z)/22:6(4Z,7Z,11E,13Z,15E,19Z)-2OH(10S,17)); PA(22:2(13Z,16Z)/22:6(4Z,8Z,10Z,13Z,16Z,19Z)-OH(7)); PA(22:2(13Z,16Z)/22:6(5Z,7Z,10Z,13Z,16Z,19Z)-OH(4)); PA(22:2(13Z,16Z)/22:6(5Z,8E,10Z,13Z,15E,19Z)-2OH(7S, 17S)); PA(22:2(13Z,16Z)/24:0); PA(22:2(13Z,16Z)/24:1(15Z)); PA(22:2(13Z,16Z)/5-iso PGF2VI); PA(22:2(13Z,16Z)/6 keto-PGF1alpha); PA(22:2(13Z,16Z)/LTE4); PA(22:2(13Z,16Z)/PGD1); PA(22:2(13Z,16Z)/PGD2); PA(22:2(13Z,16Z)/PGE1); PA(22:2(13Z,16Z)/PGE2); PA(22:2(13Z,16Z)/PGF1alpha); PA(22:2(13Z,16Z)/PGF2alpha); PA(22:2(13Z,16Z)/PGJ2); PA(22:2(13Z,16Z)/TXB2); PA(22:4(7Z,10Z,13Z,16Z)/14:0); PA(22:4(7Z,10Z,13Z,16Z)/14:1(9Z)); PA(22:4(7Z,10Z,13Z,16Z)/15:0); PA(22:4(7Z,10Z,13Z,16Z)/16:0); PA(22:4(7Z,10Z,13Z,16Z)/16:1(9Z)); PA(22:4(7Z,10Z,13Z,16Z)/18:0); PA(22:4(7Z,10Z,13Z,16Z)/18:1(11Z)); PA(22:4(7Z,10Z,13Z,16Z)/18:1(12Z)-2OH(9,10)); PA(22:4(7Z,10Z,13Z,16Z)/18:1(12Z)-O(9S,10R)); PA(22:4(7Z,10Z,13Z,16Z)/18:1(9Z)); PA(22:4(7Z,10Z,13Z,16Z)/18:1(9Z)-O(12,13)); PA(22:4(7Z,10Z,13Z,16Z)/18:2(10E,12Z)+=O(9)); PA(22:4(7Z,10Z,13Z,16Z)/18:2(9Z,11E)+=O(13)); PA(22:4(7Z,10Z,13Z,16Z)/18:2(9Z,12Z)); PA(22:4(7Z,10Z,13Z,16Z)/18:3(10,12,15)-OH(9)); PA(22:4(7Z,10Z,13Z,16Z)/18:3(6Z,9Z,12Z)); PA(22:4(7Z,10Z,13Z,16Z)/18:3(9,11,15)-OH(13)); PA(22:4(7Z,10Z,13Z,16Z)/18:3(9Z,12Z,15Z)); PA(22:4(7Z,10Z,13Z,16Z)/18:4(6Z,9Z,12Z,15Z)); PA(22:4(7Z,10Z,13Z,16Z)/20:0); PA(22:4(7Z,10Z,13Z,16Z)/20:1(11Z)); PA(22:4(7Z,10Z,13Z,16Z)/20:2(11Z,14Z)); PA(22:4(7Z,10Z,13Z,16Z)/20:3(5Z,11Z,14Z)-O(8,9)); PA(22:4(7Z,10Z,13Z,16Z)/20:3(5Z,8Z,11Z)); PA(22:4(7Z,10Z,13Z,16Z)/20:3(5Z,8Z,11Z)-O(14R,15S)); PA(22:4(7Z,10Z,13Z,16Z)/20:3(5Z,8Z,14Z)-O(11S,12R)); PA(22:4(7Z,10Z,13Z,16Z)/20:3(6,8,11)-OH(5)); PA(22:4(7Z,10Z,13Z,16Z)/20:3(8Z,11Z,14Z)); PA(22:4(7Z,10Z,13Z,16Z)/20:3(8Z,11Z,14Z)-2OH(5,6)); PA(22:4(7Z,10Z,13Z,16Z)/20:3(8Z,11Z,14Z)-O(5,6)); PA(22:4(7Z,10Z,13Z,16Z)/20:4(5E,8Z,12Z,14Z)-OH(11R)); PA(22:4(7Z,10Z,13Z,16Z)/20:4(5Z,7E,11Z,14Z)-OH(9)); PA(22:4(7Z,10Z,13Z,16Z)/20:4(5Z,8Z,10E,14Z)-OH(12S)); PA(22:4(7Z,10Z,13Z,16Z)/20:4(5Z,8Z,11Z,13E)+=O(15)); PA(22:4(7Z,10Z,13Z,16Z)/20:4(5Z,8Z,11Z,13E)-OH(15S)); PA(22:4(7Z,10Z,13Z,16Z)/20:4(5Z,8Z,11Z,14Z)); PA(22:4(7Z,10Z,13Z,16Z)/20:4(5Z,8Z,11Z,14Z)-OH(16R)); PA(22:4(7Z,10Z,13Z,16Z)/20:4(5Z,8Z,11Z,14Z)-OH(17)); PA(22:4(7Z,10Z,13Z,16Z)/20:4(5Z,8Z,11Z,14Z)-OH(18R)); PA(22:4(7Z,10Z,13Z,16Z)/20:4(5Z,8Z,11Z,14Z)-OH(19S)); PA(22:4(7Z,10Z,13Z,16Z)/20:4(5Z,8Z,11Z,14Z)-OH(20)); PA(22:4(7Z,10Z,13Z,16Z)/20:4(6E,8Z,11Z,13E)-2OH(5S,15S)); PA(22:4(7Z,10Z,13Z,16Z)/20:4(6E,8Z,11Z,14Z)+=O(5)); PA(22:4(7Z,10Z,13Z,16Z)/20:4(6E,8Z,11Z,14Z)-OH(5S)); PA(22:4(7Z,10Z,13Z,16Z)/20:4(6Z,8E,10E,14Z)-2OH(5S,12R)); PA(22:4(7Z,10Z,13Z,16Z)/20:4(7E,9E,11Z,13E)-3OH(5S,6R,15S)); PA(22:4(7Z,10Z,13Z,16Z)/20:4(8Z,11Z,14Z,17Z)); PA(22:4(7Z,10Z,13Z,16Z)/20:4(8Z,11Z,14Z,17Z)-2OH(5S,6R)); PA(22:4(7Z,10Z,13Z,16Z)/20:5(5Z,8Z,10E,14Z,17Z)-OH(12)); PA(22:4(7Z,10Z,13Z,16Z)/20:5(5Z,8Z,11Z,14Z,16E)-OH(18)); PA(22:4(7Z,10Z,13Z,16Z)/20:5(5Z,8Z,11Z,14Z,16E)-OH(18R)); PA(22:4(7Z,10Z,13Z,16Z)/20:5(5Z,8Z,11Z,14Z,17Z)); PA(22:4(7Z,10Z,13Z,16Z)/20:5(6E,8Z,11Z,14Z,17Z)-OH(5)); PA(22:4(7Z,10Z,13Z,16Z)/20:5(7Z,9Z,11E,13E,17Z)-3OH(5,6,15)); PA(22:4(7Z,10Z,13Z,16Z)/22:0); PA(22:4(7Z,10Z,13Z,16Z)/22:1(13Z)); PA(22:4(7Z,10Z,13Z,16Z)/22:2(13Z,16Z)); PA(22:4(7Z,10Z,13Z,16Z)/22:4(7Z,10Z,13Z,16Z)); PA(22:4(7Z,10Z,13Z,16Z)/22:5(4Z,7Z,10Z,13Z,16Z)); PA(22:4(7Z,10Z,13Z,16Z)/22:5(4Z,7Z,10Z,13Z,19Z)-O(16,17)); PA(22:4(7Z,10Z,13Z,16Z)/22:5(7Z,10Z,13Z,16Z,19Z)); PA(22:4(7Z,10Z,13Z,16Z)/22:6(4Z,7Z,10Z,12E,16Z,19Z)-OH(14)); PA(22:4(7Z,10Z,13Z,16Z)/22:6(4Z,7Z,10Z,13E,15E,19Z)-OH(17)); PA(22:4(7Z,10Z,13Z,16Z)/22:6(4Z,7Z,10Z,13Z,16Z,19Z)); PA(22:4(7Z,10Z,13Z,16Z)/22:6(4Z,7Z,11E,13Z,15E,19Z)-2OH(10S,17)); PA(22:4(7Z,10Z,13Z,16Z)/22:6(4Z,8Z,10Z,13Z,16Z,19Z)-OH(7)); PA(22:4(7Z,10Z,13Z,16Z)/22:6(5Z,7Z,10Z,13Z,16Z,19Z)-OH(4)); PA(22:4(7Z,10Z,13Z,16Z)/22:6(5Z,8E,10Z,13Z,15E,19Z)-2OH(7S, 17S)); PA(22:4(7Z,10Z,13Z,16Z)/24:0); PA(22:4(7Z,10Z,13Z,16Z)/24:1(15Z)); PA(22:4(7Z,10Z,13Z,16Z)/5-iso PGF2VI); PA(22:4(7Z,10Z,13Z,16Z)/6 keto-PGF1alpha); PA(22:4(7Z,10Z,13Z,16Z)/LTE4); PA(22:4(7Z,10Z,13Z,16Z)/PGD1); PA(22:4(7Z,10Z,13Z,16Z)/PGD2); PA(22:4(7Z,10Z,13Z,16Z)/PGE1); PA(22:4(7Z,10Z,13Z,16Z)/PGE2); PA(22:4(7Z,10Z,13Z,16Z)/PGF1alpha); PA(22:4(7Z,10Z,13Z,16Z)/PGF2alpha); PA(22:4(7Z,10Z,13Z,16Z)/PGJ2); PA(22:4(7Z,10Z,13Z,16Z)/TXB2); PA(22:5(4Z,7Z,10Z,13Z,16Z)/14:0); PA(22:5(4Z,7Z,10Z,13Z,16Z)/14:1(9Z)); PA(22:5(4Z,7Z,10Z,13Z,16Z)/15:0); PA(22:5(4Z,7Z,10Z,13Z,16Z)/16:0); PA(22:5(4Z,7Z,10Z,13Z,16Z)/16:1(9Z)); PA(22:5(4Z,7Z,10Z,13Z,16Z)/18:0); PA(22:5(4Z,7Z,10Z,13Z,16Z)/18:1(11Z)); PA(22:5(4Z,7Z,10Z,13Z,16Z)/18:1(12Z)-2OH(9,10)); PA(22:5(4Z,7Z,10Z,13Z,16Z)/18:1(12Z)-O(9S,10R)); PA(22:5(4Z,7Z,10Z,13Z,16Z)/18:1(9Z)); PA(22:5(4Z,7Z,10Z,13Z,16Z)/18:1(9Z)-O(12,13)); PA(22:5(4Z,7Z,10Z,13Z,16Z)/18:2(10E,12Z)+=O(9)); PA(22:5(4Z,7Z,10Z,13Z,16Z)/18:2(9Z,11E)+=O(13)); PA(22:5(4Z,7Z,10Z,13Z,16Z)/18:2(9Z,12Z)); PA(22:5(4Z,7Z,10Z,13Z,16Z)/18:3(10,12,15)-OH(9)); PA(22:5(4Z,7Z,10Z,13Z,16Z)/18:3(6Z,9Z,12Z)); PA(22:5(4Z,7Z,10Z,13Z,16Z)/18:3(9,11,15)-OH(13)); PA(22:5(4Z,7Z,10Z,13Z,16Z)/18:3(9Z,12Z,15Z)); PA(22:5(4Z,7Z,10Z,13Z,16Z)/18:4(6Z,9Z,12Z,15Z)); PA(22:5(4Z,7Z,10Z,13Z,16Z)/20:0); PA(22:5(4Z,7Z,10Z,13Z,16Z)/20:1(11Z)); PA(22:5(4Z,7Z,10Z,13Z,16Z)/20:2(11Z,14Z)); PA(22:5(4Z,7Z,10Z,13Z,16Z)/20:3(5Z,11Z,14Z)-O(8,9)); PA(22:5(4Z,7Z,10Z,13Z,16Z)/20:3(5Z,8Z,11Z)); PA(22:5(4Z,7Z,10Z,13Z,16Z)/20:3(5Z,8Z,11Z)-O(14R,15S)); PA(22:5(4Z,7Z,10Z,13Z,16Z)/20:3(5Z,8Z,14Z)-O(11S,12R)); PA(22:5(4Z,7Z,10Z,13Z,16Z)/20:3(6,8,11)-OH(5)); PA(22:5(4Z,7Z,10Z,13Z,16Z)/20:3(8Z,11Z,14Z)); PA(22:5(4Z,7Z,10Z,13Z,16Z)/20:3(8Z,11Z,14Z)-2OH(5,6)); PA(22:5(4Z,7Z,10Z,13Z,16Z)/20:3(8Z,11Z,14Z)-O(5,6)); PA(22:5(4Z,7Z,10Z,13Z,16Z)/20:4(5E,8Z,12Z,14Z)-OH(11R)); PA(22:5(4Z,7Z,10Z,13Z,16Z)/20:4(5Z,7E,11Z,14Z)-OH(9)); PA(22:5(4Z,7Z,10Z,13Z,16Z)/20:4(5Z,8Z,10E,14Z)-OH(12S)); PA(22:5(4Z,7Z,10Z,13Z,16Z)/20:4(5Z,8Z,11Z,13E)+=O(15)); PA(22:5(4Z,7Z,10Z,13Z,16Z)/20:4(5Z,8Z,11Z,13E)-OH(15S)); PA(22:5(4Z,7Z,10Z,13Z,16Z)/20:4(5Z,8Z,11Z,14Z)); PA(22:5(4Z,7Z,10Z,13Z,16Z)/20:4(5Z,8Z,11Z,14Z)-OH(16R)); PA(22:5(4Z,7Z,10Z,13Z,16Z)/20:4(5Z,8Z,11Z,14Z)-OH(18R)); PA(22:5(4Z,7Z,10Z,13Z,16Z)/20:4(5Z,8Z,11Z,14Z)-OH(19S)); PA(22:5(4Z,7Z,10Z,13Z,16Z)/20:4(5Z,8Z,11Z,14Z)-OH(20)); PA(22:5(4Z,7Z,10Z,13Z,16Z)/20:4(6E,8Z,11Z,13E)-2OH(5S,15S)); PA(22:5(4Z,7Z,10Z,13Z,16Z)/20:4(6E,8Z,11Z,14Z)+=O(5)); PA(22:5(4Z,7Z,10Z,13Z,16Z)/20:4(6E,8Z,11Z,14Z)-OH(5S)); PA(22:5(4Z,7Z,10Z,13Z,16Z)/20:4(6Z,8E,10E,14Z)-2OH(5S,12R)); PA(22:5(4Z,7Z,10Z,13Z,16Z)/20:4(7E,9E,11Z,13E)-3OH(5S,6R,15S)); PA(22:5(4Z,7Z,10Z,13Z,16Z)/20:4(8Z,11Z,14Z,17Z)); PA(22:5(4Z,7Z,10Z,13Z,16Z)/20:4(8Z,11Z,14Z,17Z)-2OH(5S,6R)); PA(22:5(4Z,7Z,10Z,13Z,16Z)/20:5(5Z,8Z,10E,14Z,17Z)-OH(12)); PA(22:5(4Z,7Z,10Z,13Z,16Z)/20:5(5Z,8Z,11Z,14Z,16E)-OH(18)); PA(22:5(4Z,7Z,10Z,13Z,16Z)/20:5(5Z,8Z,11Z,14Z,16E)-OH(18R)); PA(22:5(4Z,7Z,10Z,13Z,16Z)/20:5(5Z,8Z,11Z,14Z,17Z)); PA(22:5(4Z,7Z,10Z,13Z,16Z)/20:5(6E,8Z,11Z,14Z,17Z)-OH(5)); PA(22:5(4Z,7Z,10Z,13Z,16Z)/20:5(7Z,9Z,11E,13E,17Z)-3OH(5,6,15)); PA(22:5(4Z,7Z,10Z,13Z,16Z)/22:0); PA(22:5(4Z,7Z,10Z,13Z,16Z)/22:1(13Z)); PA(22:5(4Z,7Z,10Z,13Z,16Z)/22:2(13Z,16Z)); PA(22:5(4Z,7Z,10Z,13Z,16Z)/22:4(7Z,10Z,13Z,16Z)); PA(22:5(4Z,7Z,10Z,13Z,16Z)/22:5(4Z,7Z,10Z,13Z,16Z)); PA(22:5(4Z,7Z,10Z,13Z,16Z)/22:5(4Z,7Z,10Z,13Z,19Z)-O(16,17)); PA(22:5(4Z,7Z,10Z,13Z,16Z)/22:5(7Z,10Z,13Z,16Z,19Z)); PA(22:5(4Z,7Z,10Z,13Z,16Z)/22:6(4Z,7Z,10Z,12E,16Z,19Z)-OH(14)); PA(22:5(4Z,7Z,10Z,13Z,16Z)/22:6(4Z,7Z,10Z,13E,15E,19Z)-OH(17)); PA(22:5(4Z,7Z,10Z,13Z,16Z)/22:6(4Z,7Z,10Z,13Z,16Z,19Z)); PA(22:5(4Z,7Z,10Z,13Z,16Z)/22:6(4Z,7Z,11E,13Z,15E,19Z)-2OH(10S,17)); PA(22:5(4Z,7Z,10Z,13Z,16Z)/22:6(4Z,8Z,10Z,13Z,16Z,19Z)-OH(7)); PA(22:5(4Z,7Z,10Z,13Z,16Z)/22:6(5Z,7Z,10Z,13Z,16Z,19Z)-OH(4)); PA(22:5(4Z,7Z,10Z,13Z,16Z)/22:6(5Z,8E,10Z,13Z,15E,19Z)-2OH(7S, 17S)); PA(22:5(4Z,7Z,10Z,13Z,16Z)/24:0); PA(22:5(4Z,7Z,10Z,13Z,16Z)/24:1(15Z)); PA(22:5(4Z,7Z,10Z,13Z,16Z)/5-iso PGF2VI); PA(22:5(4Z,7Z,10Z,13Z,16Z)/6 keto-PGF1alpha); PA(22:5(4Z,7Z,10Z,13Z,16Z)/LTE4); PA(22:5(4Z,7Z,10Z,13Z,16Z)/PGD1); PA(22:5(4Z,7Z,10Z,13Z,16Z)/PGD2); PA(22:5(4Z,7Z,10Z,13Z,16Z)/PGE1); PA(22:5(4Z,7Z,10Z,13Z,16Z)/PGE2); PA(22:5(4Z,7Z,10Z,13Z,16Z)/PGF1alpha); PA(22:5(4Z,7Z,10Z,13Z,16Z)/PGF2alpha); PA(22:5(4Z,7Z,10Z,13Z,16Z)/PGJ2); PA(22:5(4Z,7Z,10Z,13Z,16Z)/TXB2); PA(22:5(4Z,7Z,10Z,13Z,19Z)-O(16,17)/10:0); PA(22:5(4Z,7Z,10Z,13Z,19Z)-O(16,17)/12:0); PA(22:5(4Z,7Z,10Z,13Z,19Z)-O(16,17)/13:0); PA(22:5(4Z,7Z,10Z,13Z,19Z)-O(16,17)/14:0); PA(22:5(4Z,7Z,10Z,13Z,19Z)-O(16,17)/14:1(9Z)); PA(22:5(4Z,7Z,10Z,13Z,19Z)-O(16,17)/15:0); PA(22:5(4Z,7Z,10Z,13Z,19Z)-O(16,17)/16:0); PA(22:5(4Z,7Z,10Z,13Z,19Z)-O(16,17)/16:1(9Z)); PA(22:5(4Z,7Z,10Z,13Z,19Z)-O(16,17)/17:0); PA(22:5(4Z,7Z,10Z,13Z,19Z)-O(16,17)/18:0); PA(22:5(4Z,7Z,10Z,13Z,19Z)-O(16,17)/18:1(11Z)); PA(22:5(4Z,7Z,10Z,13Z,19Z)-O(16,17)/18:1(9Z)); PA(22:5(4Z,7Z,10Z,13Z,19Z)-O(16,17)/18:2(9Z,11Z)); PA(22:5(4Z,7Z,10Z,13Z,19Z)-O(16,17)/18:2(9Z,12Z)); PA(22:5(4Z,7Z,10Z,13Z,19Z)-O(16,17)/18:3(6Z,9Z,12Z)); PA(22:5(4Z,7Z,10Z,13Z,19Z)-O(16,17)/18:3(9Z,12Z,15Z)); PA(22:5(4Z,7Z,10Z,13Z,19Z)-O(16,17)/18:4(6Z,9Z,12Z,15Z)); PA(22:5(4Z,7Z,10Z,13Z,19Z)-O(16,17)/19:0); PA(22:5(4Z,7Z,10Z,13Z,19Z)-O(16,17)/19:2(10Z,13Z)); PA(22:5(4Z,7Z,10Z,13Z,19Z)-O(16,17)/20:0); PA(22:5(4Z,7Z,10Z,13Z,19Z)-O(16,17)/20:1(11Z)); PA(22:5(4Z,7Z,10Z,13Z,19Z)-O(16,17)/20:2(11Z,14Z)); PA(22:5(4Z,7Z,10Z,13Z,19Z)-O(16,17)/20:3(5Z,8Z,11Z)); PA(22:5(4Z,7Z,10Z,13Z,19Z)-O(16,17)/20:3(8Z,11Z,14Z)); PA(22:5(4Z,7Z,10Z,13Z,19Z)-O(16,17)/20:4(5Z,8Z,11Z,14Z)); PA(22:5(4Z,7Z,10Z,13Z,19Z)-O(16,17)/20:4(8Z,11Z,14Z,17Z)); PA(22:5(4Z,7Z,10Z,13Z,19Z)-O(16,17)/20:5(5Z,8Z,11Z,14Z,17Z)); PA(22:5(4Z,7Z,10Z,13Z,19Z)-O(16,17)/21:0); PA(22:5(4Z,7Z,10Z,13Z,19Z)-O(16,17)/22:0); PA(22:5(4Z,7Z,10Z,13Z,19Z)-O(16,17)/22:1(13Z)); PA(22:5(4Z,7Z,10Z,13Z,19Z)-O(16,17)/22:2(13Z,16Z)); PA(22:5(4Z,7Z,10Z,13Z,19Z)-O(16,17)/22:4(7Z,10Z,13Z,16Z)); PA(22:5(4Z,7Z,10Z,13Z,19Z)-O(16,17)/22:5(4Z,7Z,10Z,13Z,16Z)); PA(22:5(4Z,7Z,10Z,13Z,19Z)-O(16,17)/22:5(7Z,10Z,13Z,16Z,19Z)); PA(22:5(4Z,7Z,10Z,13Z,19Z)-O(16,17)/22:6(4Z,7Z,10Z,13Z,16Z,19Z)); PA(22:5(4Z,7Z,10Z,13Z,19Z)-O(16,17)/24:0); PA(22:5(4Z,7Z,10Z,13Z,19Z)-O(16,17)/24:1(15Z)); PA(22:5(4Z,7Z,10Z,13Z,19Z)-O(16,17)/2:0); PA(22:5(4Z,7Z,10Z,13Z,19Z)-O(16,17)/8:0); PA(22:5(4Z,7Z,10Z,13Z,19Z)-O(16,17)/a-13:0); PA(22:5(4Z,7Z,10Z,13Z,19Z)-O(16,17)/a-15:0); PA(22:5(4Z,7Z,10Z,13Z,19Z)-O(16,17)/a-17:0); PA(22:5(4Z,7Z,10Z,13Z,19Z)-O(16,17)/a-21:0); PA(22:5(4Z,7Z,10Z,13Z,19Z)-O(16,17)/a-25:0); PA(22:5(4Z,7Z,10Z,13Z,19Z)-O(16,17)/i-12:0); PA(22:5(4Z,7Z,10Z,13Z,19Z)-O(16,17)/i-13:0); PA(22:5(4Z,7Z,10Z,13Z,19Z)-O(16,17)/i-14:0); PA(22:5(4Z,7Z,10Z,13Z,19Z)-O(16,17)/i-15:0); PA(22:5(4Z,7Z,10Z,13Z,19Z)-O(16,17)/i-16:0); PA(22:5(4Z,7Z,10Z,13Z,19Z)-O(16,17)/i-17:0); PA(22:5(4Z,7Z,10Z,13Z,19Z)-O(16,17)/i-18:0); PA(22:5(4Z,7Z,10Z,13Z,19Z)-O(16,17)/i-19:0); PA(22:5(4Z,7Z,10Z,13Z,19Z)-O(16,17)/i-20:0); PA(22:5(4Z,7Z,10Z,13Z,19Z)-O(16,17)/i-21:0); PA(22:5(4Z,7Z,10Z,13Z,19Z)-O(16,17)/i-22:0); PA(22:5(4Z,7Z,10Z,13Z,19Z)-O(16,17)/i-24:0); PA(22:5(4Z,7Z,10Z,13Z,19Z)-O(16,17)/P-16:0); PA(22:5(7Z,10Z,13Z,16Z,19Z)/14:0); PA(22:5(7Z,10Z,13Z,16Z,19Z)/14:1(9Z)); PA(22:5(7Z,10Z,13Z,16Z,19Z)/15:0); PA(22:5(7Z,10Z,13Z,16Z,19Z)/16:0); PA(22:5(7Z,10Z,13Z,16Z,19Z)/16:1(9Z)); PA(22:5(7Z,10Z,13Z,16Z,19Z)/18:0); PA(22:5(7Z,10Z,13Z,16Z,19Z)/18:1(11Z)); PA(22:5(7Z,10Z,13Z,16Z,19Z)/18:1(12Z)-2OH(9,10)); PA(22:5(7Z,10Z,13Z,16Z,19Z)/18:1(12Z)-O(9S,10R)); PA(22:5(7Z,10Z,13Z,16Z,19Z)/18:1(9Z)); PA(22:5(7Z,10Z,13Z,16Z,19Z)/18:1(9Z)-O(12,13)); PA(22:5(7Z,10Z,13Z,16Z,19Z)/18:2(10E,12Z)+=O(9)); PA(22:5(7Z,10Z,13Z,16Z,19Z)/18:2(9Z,11E)+=O(13)); PA(22:5(7Z,10Z,13Z,16Z,19Z)/18:2(9Z,12Z)); PA(22:5(7Z,10Z,13Z,16Z,19Z)/18:3(10,12,15)-OH(9)); PA(22:5(7Z,10Z,13Z,16Z,19Z)/18:3(6Z,9Z,12Z)); PA(22:5(7Z,10Z,13Z,16Z,19Z)/18:3(9,11,15)-OH(13)); PA(22:5(7Z,10Z,13Z,16Z,19Z)/18:3(9Z,12Z,15Z)); PA(22:5(7Z,10Z,13Z,16Z,19Z)/18:4(6Z,9Z,12Z,15Z)); PA(22:5(7Z,10Z,13Z,16Z,19Z)/20:0); PA(22:5(7Z,10Z,13Z,16Z,19Z)/20:1(11Z)); PA(22:5(7Z,10Z,13Z,16Z,19Z)/20:2(11Z,14Z)); PA(22:5(7Z,10Z,13Z,16Z,19Z)/20:3(5Z,11Z,14Z)-O(8,9)); PA(22:5(7Z,10Z,13Z,16Z,19Z)/20:3(5Z,8Z,11Z)); PA(22:5(7Z,10Z,13Z,16Z,19Z)/20:3(5Z,8Z,11Z)-O(14R,15S)); PA(22:5(7Z,10Z,13Z,16Z,19Z)/20:3(5Z,8Z,14Z)-O(11S,12R)); PA(22:5(7Z,10Z,13Z,16Z,19Z)/20:3(6,8,11)-OH(5)); PA(22:5(7Z,10Z,13Z,16Z,19Z)/20:3(8Z,11Z,14Z)); PA(22:5(7Z,10Z,13Z,16Z,19Z)/20:3(8Z,11Z,14Z)-2OH(5,6)); PA(22:5(7Z,10Z,13Z,16Z,19Z)/20:3(8Z,11Z,14Z)-O(5,6)); PA(22:5(7Z,10Z,13Z,16Z,19Z)/20:4(5E,8Z,12Z,14Z)-OH(11R)); PA(22:5(7Z,10Z,13Z,16Z,19Z)/20:4(5Z,7E,11Z,14Z)-OH(9)); PA(22:5(7Z,10Z,13Z,16Z,19Z)/20:4(5Z,8Z,10E,14Z)-OH(12S)); PA(22:5(7Z,10Z,13Z,16Z,19Z)/20:4(5Z,8Z,11Z,13E)+=O(15)); PA(22:5(7Z,10Z,13Z,16Z,19Z)/20:4(5Z,8Z,11Z,13E)-OH(15S)); PA(22:5(7Z,10Z,13Z,16Z,19Z)/20:4(5Z,8Z,11Z,14Z)); PA(22:5(7Z,10Z,13Z,16Z,19Z)/20:4(5Z,8Z,11Z,14Z)-OH(16R)); PA(22:5(7Z,10Z,13Z,16Z,19Z)/20:4(5Z,8Z,11Z,14Z)-OH(17)); PA(22:5(7Z,10Z,13Z,16Z,19Z)/20:4(5Z,8Z,11Z,14Z)-OH(18R)); PA(22:5(7Z,10Z,13Z,16Z,19Z)/20:4(5Z,8Z,11Z,14Z)-OH(19S)); PA(22:5(7Z,10Z,13Z,16Z,19Z)/20:4(5Z,8Z,11Z,14Z)-OH(20)); PA(22:5(7Z,10Z,13Z,16Z,19Z)/20:4(6E,8Z,11Z,13E)-2OH(5S,15S)); PA(22:5(7Z,10Z,13Z,16Z,19Z)/20:4(6E,8Z,11Z,14Z)+=O(5)); PA(22:5(7Z,10Z,13Z,16Z,19Z)/20:4(6E,8Z,11Z,14Z)-OH(5S)); PA(22:5(7Z,10Z,13Z,16Z,19Z)/20:4(6Z,8E,10E,14Z)-2OH(5S,12R)); PA(22:5(7Z,10Z,13Z,16Z,19Z)/20:4(7E,9E,11Z,13E)-3OH(5S,6R,15S)); PA(22:5(7Z,10Z,13Z,16Z,19Z)/20:4(8Z,11Z,14Z,17Z)); PA(22:5(7Z,10Z,13Z,16Z,19Z)/20:4(8Z,11Z,14Z,17Z)-2OH(5S,6R)); PA(22:5(7Z,10Z,13Z,16Z,19Z)/20:5(5Z,8Z,10E,14Z,17Z)-OH(12)); PA(22:5(7Z,10Z,13Z,16Z,19Z)/20:5(5Z,8Z,11Z,14Z,16E)-OH(18)); PA(22:5(7Z,10Z,13Z,16Z,19Z)/20:5(5Z,8Z,11Z,14Z,16E)-OH(18R)); PA(22:5(7Z,10Z,13Z,16Z,19Z)/20:5(5Z,8Z,11Z,14Z,17Z)); PA(22:5(7Z,10Z,13Z,16Z,19Z)/20:5(6E,8Z,11Z,14Z,17Z)-OH(5)); PA(22:5(7Z,10Z,13Z,16Z,19Z)/20:5(7Z,9Z,11E,13E,17Z)-3OH(5,6,15)); PA(22:5(7Z,10Z,13Z,16Z,19Z)/22:0); PA(22:5(7Z,10Z,13Z,16Z,19Z)/22:1(13Z)); PA(22:5(7Z,10Z,13Z,16Z,19Z)/22:2(13Z,16Z)); PA(22:5(7Z,10Z,13Z,16Z,19Z)/22:4(7Z,10Z,13Z,16Z)); PA(22:5(7Z,10Z,13Z,16Z,19Z)/22:5(4Z,7Z,10Z,13Z,16Z)); PA(22:5(7Z,10Z,13Z,16Z,19Z)/22:5(4Z,7Z,10Z,13Z,19Z)-O(16,17)); PA(22:5(7Z,10Z,13Z,16Z,19Z)/22:5(7Z,10Z,13Z,16Z,19Z)); PA(22:5(7Z,10Z,13Z,16Z,19Z)/22:6(4Z,7Z,10Z,12E,16Z,19Z)-OH(14)); PA(22:5(7Z,10Z,13Z,16Z,19Z)/22:6(4Z,7Z,10Z,13E,15E,19Z)-OH(17)); PA(22:5(7Z,10Z,13Z,16Z,19Z)/22:6(4Z,7Z,10Z,13Z,16Z,19Z)); PA(22:5(7Z,10Z,13Z,16Z,19Z)/22:6(4Z,7Z,11E,13Z,15E,19Z)-2OH(10S,17)); PA(22:5(7Z,10Z,13Z,16Z,19Z)/22:6(4Z,8Z,10Z,13Z,16Z,19Z)-OH(7)); PA(22:5(7Z,10Z,13Z,16Z,19Z)/22:6(5Z,7Z,10Z,13Z,16Z,19Z)-OH(4)); PA(22:5(7Z,10Z,13Z,16Z,19Z)/22:6(5Z,8E,10Z,13Z,15E,19Z)-2OH(7S, 17S)); PA(22:5(7Z,10Z,13Z,16Z,19Z)/24:0); PA(22:5(7Z,10Z,13Z,16Z,19Z)/24:1(15Z)); PA(22:5(7Z,10Z,13Z,16Z,19Z)/5-iso PGF2VI); PA(22:5(7Z,10Z,13Z,16Z,19Z)/6 keto-PGF1alpha); PA(22:5(7Z,10Z,13Z,16Z,19Z)/LTE4); PA(22:5(7Z,10Z,13Z,16Z,19Z)/PGD1); PA(22:5(7Z,10Z,13Z,16Z,19Z)/PGD2); PA(22:5(7Z,10Z,13Z,16Z,19Z)/PGE1); PA(22:5(7Z,10Z,13Z,16Z,19Z)/PGE2); PA(22:5(7Z,10Z,13Z,16Z,19Z)/PGF1alpha); PA(22:5(7Z,10Z,13Z,16Z,19Z)/PGF2alpha); PA(22:5(7Z,10Z,13Z,16Z,19Z)/PGJ2); PA(22:5(7Z,10Z,13Z,16Z,19Z)/TXB2); PA(22:6(4Z,7Z,10Z,12E,16Z,19Z)-OH(14)/10:0); PA(22:6(4Z,7Z,10Z,12E,16Z,19Z)-OH(14)/12:0); PA(22:6(4Z,7Z,10Z,12E,16Z,19Z)-OH(14)/13:0); PA(22:6(4Z,7Z,10Z,12E,16Z,19Z)-OH(14)/14:0); PA(22:6(4Z,7Z,10Z,12E,16Z,19Z)-OH(14)/14:1(9Z)); PA(22:6(4Z,7Z,10Z,12E,16Z,19Z)-OH(14)/15:0); PA(22:6(4Z,7Z,10Z,12E,16Z,19Z)-OH(14)/16:0); PA(22:6(4Z,7Z,10Z,12E,16Z,19Z)-OH(14)/16:1(9Z)); PA(22:6(4Z,7Z,10Z,12E,16Z,19Z)-OH(14)/17:0); PA(22:6(4Z,7Z,10Z,12E,16Z,19Z)-OH(14)/18:0); PA(22:6(4Z,7Z,10Z,12E,16Z,19Z)-OH(14)/18:1(11Z)); PA(22:6(4Z,7Z,10Z,12E,16Z,19Z)-OH(14)/18:1(9Z)); PA(22:6(4Z,7Z,10Z,12E,16Z,19Z)-OH(14)/18:2(9Z,11Z)); PA(22:6(4Z,7Z,10Z,12E,16Z,19Z)-OH(14)/18:2(9Z,12Z)); PA(22:6(4Z,7Z,10Z,12E,16Z,19Z)-OH(14)/18:3(6Z,9Z,12Z)); PA(22:6(4Z,7Z,10Z,12E,16Z,19Z)-OH(14)/18:3(9Z,12Z,15Z)); PA(22:6(4Z,7Z,10Z,12E,16Z,19Z)-OH(14)/18:4(6Z,9Z,12Z,15Z)); PA(22:6(4Z,7Z,10Z,12E,16Z,19Z)-OH(14)/19:0); PA(22:6(4Z,7Z,10Z,12E,16Z,19Z)-OH(14)/19:2(10Z,13Z)); PA(22:6(4Z,7Z,10Z,12E,16Z,19Z)-OH(14)/20:0); PA(22:6(4Z,7Z,10Z,12E,16Z,19Z)-OH(14)/20:1(11Z)); PA(22:6(4Z,7Z,10Z,12E,16Z,19Z)-OH(14)/20:3(5Z,8Z,11Z)); PA(22:6(4Z,7Z,10Z,12E,16Z,19Z)-OH(14)/20:3(8Z,11Z,14Z)); PA(22:6(4Z,7Z,10Z,12E,16Z,19Z)-OH(14)/20:4(5Z,8Z,11Z,14Z)); PA(22:6(4Z,7Z,10Z,12E,16Z,19Z)-OH(14)/20:4(8Z,11Z,14Z,17Z)); PA(22:6(4Z,7Z,10Z,12E,16Z,19Z)-OH(14)/20:5(5Z,8Z,11Z,14Z,17Z)); PA(22:6(4Z,7Z,10Z,12E,16Z,19Z)-OH(14)/21:0); PA(22:6(4Z,7Z,10Z,12E,16Z,19Z)-OH(14)/22:0); PA(22:6(4Z,7Z,10Z,12E,16Z,19Z)-OH(14)/22:1(13Z)); PA(22:6(4Z,7Z,10Z,12E,16Z,19Z)-OH(14)/22:2(13Z,16Z)); PA(22:6(4Z,7Z,10Z,12E,16Z,19Z)-OH(14)/22:4(7Z,10Z,13Z,16Z)); PA(22:6(4Z,7Z,10Z,12E,16Z,19Z)-OH(14)/22:5(4Z,7Z,10Z,13Z,16Z)); PA(22:6(4Z,7Z,10Z,12E,16Z,19Z)-OH(14)/22:5(7Z,10Z,13Z,16Z,19Z)); PA(22:6(4Z,7Z,10Z,12E,16Z,19Z)-OH(14)/22:6(4Z,7Z,10Z,13Z,16Z,19Z)); PA(22:6(4Z,7Z,10Z,12E,16Z,19Z)-OH(14)/24:0); PA(22:6(4Z,7Z,10Z,12E,16Z,19Z)-OH(14)/24:1(15Z)); PA(22:6(4Z,7Z,10Z,12E,16Z,19Z)-OH(14)/2:0); PA(22:6(4Z,7Z,10Z,12E,16Z,19Z)-OH(14)/8:0); PA(22:6(4Z,7Z,10Z,12E,16Z,19Z)-OH(14)/a-13:0); PA(22:6(4Z,7Z,10Z,12E,16Z,19Z)-OH(14)/a-15:0); PA(22:6(4Z,7Z,10Z,12E,16Z,19Z)-OH(14)/a-17:0); PA(22:6(4Z,7Z,10Z,12E,16Z,19Z)-OH(14)/a-21:0); PA(22:6(4Z,7Z,10Z,12E,16Z,19Z)-OH(14)/a-25:0); PA(22:6(4Z,7Z,10Z,12E,16Z,19Z)-OH(14)/i-12:0); PA(22:6(4Z,7Z,10Z,12E,16Z,19Z)-OH(14)/i-13:0); PA(22:6(4Z,7Z,10Z,12E,16Z,19Z)-OH(14)/i-14:0); PA(22:6(4Z,7Z,10Z,12E,16Z,19Z)-OH(14)/i-15:0); PA(22:6(4Z,7Z,10Z,12E,16Z,19Z)-OH(14)/i-16:0); PA(22:6(4Z,7Z,10Z,12E,16Z,19Z)-OH(14)/i-17:0); PA(22:6(4Z,7Z,10Z,12E,16Z,19Z)-OH(14)/i-18:0); PA(22:6(4Z,7Z,10Z,12E,16Z,19Z)-OH(14)/i-19:0); PA(22:6(4Z,7Z,10Z,12E,16Z,19Z)-OH(14)/i-20:0); PA(22:6(4Z,7Z,10Z,12E,16Z,19Z)-OH(14)/i-21:0); PA(22:6(4Z,7Z,10Z,12E,16Z,19Z)-OH(14)/i-22:0); PA(22:6(4Z,7Z,10Z,12E,16Z,19Z)-OH(14)/i-24:0); PA(22:6(4Z,7Z,10Z,12E,16Z,19Z)-OH(14)/P-16:0); PA(22:6(4Z,7Z,10Z,13E,15E,19Z)-OH(17)/10:0); PA(22:6(4Z,7Z,10Z,13E,15E,19Z)-OH(17)/12:0); PA(22:6(4Z,7Z,10Z,13E,15E,19Z)-OH(17)/13:0); PA(22:6(4Z,7Z,10Z,13E,15E,19Z)-OH(17)/14:0); PA(22:6(4Z,7Z,10Z,13E,15E,19Z)-OH(17)/14:1(9Z)); PA(22:6(4Z,7Z,10Z,13E,15E,19Z)-OH(17)/15:0); PA(22:6(4Z,7Z,10Z,13E,15E,19Z)-OH(17)/16:0); PA(22:6(4Z,7Z,10Z,13E,15E,19Z)-OH(17)/16:1(9Z)); PA(22:6(4Z,7Z,10Z,13E,15E,19Z)-OH(17)/17:0); PA(22:6(4Z,7Z,10Z,13E,15E,19Z)-OH(17)/18:0); PA(22:6(4Z,7Z,10Z,13E,15E,19Z)-OH(17)/18:1(11Z)); PA(22:6(4Z,7Z,10Z,13E,15E,19Z)-OH(17)/18:1(9Z)); PA(22:6(4Z,7Z,10Z,13E,15E,19Z)-OH(17)/18:2(9Z,11Z)); PA(22:6(4Z,7Z,10Z,13E,15E,19Z)-OH(17)/18:2(9Z,12Z)); PA(22:6(4Z,7Z,10Z,13E,15E,19Z)-OH(17)/18:3(6Z,9Z,12Z)); PA(22:6(4Z,7Z,10Z,13E,15E,19Z)-OH(17)/18:3(9Z,12Z,15Z)); PA(22:6(4Z,7Z,10Z,13E,15E,19Z)-OH(17)/18:4(6Z,9Z,12Z,15Z)); PA(22:6(4Z,7Z,10Z,13E,15E,19Z)-OH(17)/19:0); PA(22:6(4Z,7Z,10Z,13E,15E,19Z)-OH(17)/19:2(10Z,13Z)); PA(22:6(4Z,7Z,10Z,13E,15E,19Z)-OH(17)/20:0); PA(22:6(4Z,7Z,10Z,13E,15E,19Z)-OH(17)/20:1(11Z)); PA(22:6(4Z,7Z,10Z,13E,15E,19Z)-OH(17)/20:2(11Z,14Z)); PA(22:6(4Z,7Z,10Z,13E,15E,19Z)-OH(17)/20:3(5Z,8Z,11Z)); PA(22:6(4Z,7Z,10Z,13E,15E,19Z)-OH(17)/20:3(8Z,11Z,14Z)); PA(22:6(4Z,7Z,10Z,13E,15E,19Z)-OH(17)/20:4(5Z,8Z,11Z,14Z)); PA(22:6(4Z,7Z,10Z,13E,15E,19Z)-OH(17)/20:4(8Z,11Z,14Z,17Z)); PA(22:6(4Z,7Z,10Z,13E,15E,19Z)-OH(17)/20:5(5Z,8Z,11Z,14Z,17Z)); PA(22:6(4Z,7Z,10Z,13E,15E,19Z)-OH(17)/21:0); PA(22:6(4Z,7Z,10Z,13E,15E,19Z)-OH(17)/22:0); PA(22:6(4Z,7Z,10Z,13E,15E,19Z)-OH(17)/22:1(13Z)); PA(22:6(4Z,7Z,10Z,13E,15E,19Z)-OH(17)/22:2(13Z,16Z)); PA(22:6(4Z,7Z,10Z,13E,15E,19Z)-OH(17)/22:4(7Z,10Z,13Z,16Z)); PA(22:6(4Z,7Z,10Z,13E,15E,19Z)-OH(17)/22:5(4Z,7Z,10Z,13Z,16Z)); PA(22:6(4Z,7Z,10Z,13E,15E,19Z)-OH(17)/22:5(7Z,10Z,13Z,16Z,19Z)); PA(22:6(4Z,7Z,10Z,13E,15E,19Z)-OH(17)/22:6(4Z,7Z,10Z,13Z,16Z,19Z)); PA(22:6(4Z,7Z,10Z,13E,15E,19Z)-OH(17)/24:0); PA(22:6(4Z,7Z,10Z,13E,15E,19Z)-OH(17)/24:1(15Z)); PA(22:6(4Z,7Z,10Z,13E,15E,19Z)-OH(17)/2:0); PA(22:6(4Z,7Z,10Z,13E,15E,19Z)-OH(17)/8:0); PA(22:6(4Z,7Z,10Z,13E,15E,19Z)-OH(17)/a-13:0); PA(22:6(4Z,7Z,10Z,13E,15E,19Z)-OH(17)/a-15:0); PA(22:6(4Z,7Z,10Z,13E,15E,19Z)-OH(17)/a-17:0); PA(22:6(4Z,7Z,10Z,13E,15E,19Z)-OH(17)/a-21:0); PA(22:6(4Z,7Z,10Z,13E,15E,19Z)-OH(17)/a-25:0); PA(22:6(4Z,7Z,10Z,13E,15E,19Z)-OH(17)/i-12:0); PA(22:6(4Z,7Z,10Z,13E,15E,19Z)-OH(17)/i-13:0); PA(22:6(4Z,7Z,10Z,13E,15E,19Z)-OH(17)/i-14:0); PA(22:6(4Z,7Z,10Z,13E,15E,19Z)-OH(17)/i-15:0); PA(22:6(4Z,7Z,10Z,13E,15E,19Z)-OH(17)/i-16:0); PA(22:6(4Z,7Z,10Z,13E,15E,19Z)-OH(17)/i-17:0); PA(22:6(4Z,7Z,10Z,13E,15E,19Z)-OH(17)/i-18:0); PA(22:6(4Z,7Z,10Z,13E,15E,19Z)-OH(17)/i-19:0); PA(22:6(4Z,7Z,10Z,13E,15E,19Z)-OH(17)/i-20:0); PA(22:6(4Z,7Z,10Z,13E,15E,19Z)-OH(17)/i-21:0); PA(22:6(4Z,7Z,10Z,13E,15E,19Z)-OH(17)/i-22:0); PA(22:6(4Z,7Z,10Z,13E,15E,19Z)-OH(17)/i-24:0); PA(22:6(4Z,7Z,10Z,13E,15E,19Z)-OH(17)/P-16:0); PA(22:6(4Z,7Z,10Z,13Z,16Z,19Z)/14:0); PA(22:6(4Z,7Z,10Z,13Z,16Z,19Z)/14:1(9Z)); PA(22:6(4Z,7Z,10Z,13Z,16Z,19Z)/15:0); PA(22:6(4Z,7Z,10Z,13Z,16Z,19Z)/16:0); PA(22:6(4Z,7Z,10Z,13Z,16Z,19Z)/16:1(9Z)); PA(22:6(4Z,7Z,10Z,13Z,16Z,19Z)/18:0); PA(22:6(4Z,7Z,10Z,13Z,16Z,19Z)/18:1(11Z)); PA(22:6(4Z,7Z,10Z,13Z,16Z,19Z)/18:1(12Z)-2OH(9,10)); PA(22:6(4Z,7Z,10Z,13Z,16Z,19Z)/18:1(12Z)-O(9S,10R)); PA(22:6(4Z,7Z,10Z,13Z,16Z,19Z)/18:1(9Z)); PA(22:6(4Z,7Z,10Z,13Z,16Z,19Z)/18:1(9Z)-O(12,13)); PA(22:6(4Z,7Z,10Z,13Z,16Z,19Z)/18:2(10E,12Z)+=O(9)); PA(22:6(4Z,7Z,10Z,13Z,16Z,19Z)/18:2(9Z,11E)+=O(13)); PA(22:6(4Z,7Z,10Z,13Z,16Z,19Z)/18:2(9Z,12Z)); PA(22:6(4Z,7Z,10Z,13Z,16Z,19Z)/18:3(10,12,15)-OH(9)); PA(22:6(4Z,7Z,10Z,13Z,16Z,19Z)/18:3(6Z,9Z,12Z)); PA(22:6(4Z,7Z,10Z,13Z,16Z,19Z)/18:3(9,11,15)-OH(13)); PA(22:6(4Z,7Z,10Z,13Z,16Z,19Z)/18:3(9Z,12Z,15Z)); PA(22:6(4Z,7Z,10Z,13Z,16Z,19Z)/18:4(6Z,9Z,12Z,15Z)); PA(22:6(4Z,7Z,10Z,13Z,16Z,19Z)/20:0); PA(22:6(4Z,7Z,10Z,13Z,16Z,19Z)/20:1(11Z)); PA(22:6(4Z,7Z,10Z,13Z,16Z,19Z)/20:2(11Z,14Z)); PA(22:6(4Z,7Z,10Z,13Z,16Z,19Z)/20:3(5Z,11Z,14Z)-O(8,9)); PA(22:6(4Z,7Z,10Z,13Z,16Z,19Z)/20:3(5Z,8Z,11Z)); PA(22:6(4Z,7Z,10Z,13Z,16Z,19Z)/20:3(5Z,8Z,11Z)-O(14R,15S))

Protein: Acylglycerol kinase, mitochondrial (gene AGK, UniProt Q53H12, HMDBP08704, locus 7q34); also called HsMuLK, MuLK, Multi-substrate lipid kinase, Multiple substrate lipid kinase, hAGK (part 10 of 13)